A KEGG organism pathway
Organism: Pauljensenia hongkongensis (Prokaryotes > Bacteria > Actinomycetota > Pauljensenia)
The steps and any description are KEGG's general ones. This genome's genes are matched to them by orthology.
Only part of this genome's gene assignments is listed here.

Reaction sequence 1
1) ADP => dADP. dADP + Thioredoxin disulfide + H2O <=> Thioredoxin + ADP (R02017, EC 1.17.4.1). Catalysed by ribonucleoside-diphosphate reductase alpha chain: BH719_07275; ribonucleoside-diphosphate reductase beta chain: BH719_07165.
2) dADP <=> dATP. ATP + dADP <=> ADP + dATP (R01137, EC 2.7.4.6). Catalysed by nucleoside-diphosphate kinase: BH719_01550.
3) New starting compound: GDP => dGDP. dGDP + Thioredoxin disulfide + H2O <=> GDP + Thioredoxin (R02019, EC 1.17.4.1). Catalysed by ribonucleoside-diphosphate reductase alpha chain: BH719_07275; ribonucleoside-diphosphate reductase beta chain: BH719_07165.
4) dGDP <=> dGTP. ATP + dGDP <=> ADP + dGTP (R01857, EC 2.7.4.6). Catalysed by nucleoside-diphosphate kinase: BH719_01550.
5) New starting compound: CDP => dCDP. dCDP + Thioredoxin disulfide + H2O <=> Thioredoxin + CDP (R02024, EC 1.17.4.1). Catalysed by ribonucleoside-diphosphate reductase alpha chain: BH719_07275; ribonucleoside-diphosphate reductase beta chain: BH719_07165.
6) dCDP <=> dCTP. ATP + dCDP <=> ADP + dCTP (R02326, EC 2.7.4.6). Catalysed by nucleoside-diphosphate kinase: BH719_01550.
7) New starting compound: UDP <=> dUDP. dUDP + Thioredoxin disulfide + H2O <=> Thioredoxin + UDP (R02018, EC 1.17.4.1). Catalysed by ribonucleoside-diphosphate reductase alpha chain: BH719_07275; ribonucleoside-diphosphate reductase beta chain: BH719_07165.
8) dUDP <=> dUTP. ATP + dUDP <=> ADP + dUTP (R02331, EC 2.7.4.6). Catalysed by nucleoside-diphosphate kinase: BH719_01550.

Reaction sequence 2 (genes listed for only part of it)
1) UDP <=> dUDP. Reaction R02018 (BH719_07275, BH719_07165), as in step 7 of reaction sequence 1.
2) dUDP <=> dUTP. Reaction R02331 (BH719_01550), as in step 8 of reaction sequence 1.
3) dUTP => dUMP. Reaction R02100.
4) dUMP => dTMP. dUMP + 5,10-Methylenetetrahydrofolate <=> Dihydrofolate + dTMP (R02101, EC 2.1.1.45). Catalysed by thymidylate synthase: BH719_02380.
5) dTMP => dTDP. Reaction R02094.
6) dTDP <=> dTTP. ATP + dTDP <=> ADP + dTTP (R02093, EC 2.7.4.6). Catalysed by nucleoside-diphosphate kinase: BH719_01550.

Reaction sequence 3 (genes listed for only part of it)
1) GMP => Guanosine. GMP + H2O <=> Guanosine + Orthophosphate (R01227, EC 3.1.3.5). Catalysed by 5'-nucleotidase: BH719_04170; 5'-nucleotidase: BH719_05120.
2) Guanosine <=> Guanine. Guanosine + Orthophosphate <=> Guanine + alpha-D-Ribose 1-phosphate (R02147, EC 2.4.2.1). Catalysed by purine-nucleoside phosphorylase: BH719_02835.
3) Guanine => Xanthine. Reaction R01676.
4) Xanthine => Urate. Reaction R02103 or R02107.

Further reactions
* IMP => Inosine. IMP + H2O <=> Inosine + Orthophosphate (R01126, EC 3.1.3.5). Catalysed by 5'-nucleotidase: BH719_04170; 5'-nucleotidase: BH719_05120.
* AMP => Adenosine. AMP + H2O <=> Adenosine + Orthophosphate (R00183, EC 3.1.3.5). Catalysed by 5'-nucleotidase: BH719_04170; 5'-nucleotidase: BH719_05120.
* Inosine <=> Hypoxanthine. Inosine + Orthophosphate <=> Hypoxanthine + alpha-D-Ribose 1-phosphate (R01863, EC 2.4.2.1). Catalysed by purine-nucleoside phosphorylase: BH719_02835.
* ADP <=> ATP. ATP + NDP <=> ADP + Nucleoside triphosphate (R00331, EC 2.7.4.6). Catalysed by nucleoside-diphosphate kinase: BH719_01550.
* GDP <=> GTP. ATP + GDP <=> ADP + GTP (R00330, EC 2.7.4.6). Catalysed by nucleoside-diphosphate kinase: BH719_01550.
* UDP <=> UTP. ATP + UDP <=> ADP + UTP (R00156, EC 2.7.4.6). Catalysed by nucleoside-diphosphate kinase: BH719_01550.
* CTP <=> CDP. ATP + CDP <=> ADP + CTP (R00570, EC 2.7.4.6). Catalysed by nucleoside-diphosphate kinase: BH719_01550.
* dGMP => Deoxyguanosine. dGMP + H2O <=> Deoxyguanosine + Orthophosphate (R01968, EC 3.1.3.5). Catalysed by 5'-nucleotidase: BH719_04170; 5'-nucleotidase: BH719_05120.
* Deoxyguanosine <=> Guanine. Deoxyguanosine + Orthophosphate <=> Guanine + 2-Deoxy-D-ribose 1-phosphate (R01969, EC 2.4.2.1). Catalysed by purine-nucleoside phosphorylase: BH719_02835.
* Uracil => UMP. UMP + Diphosphate <=> Uracil + 5-Phospho-alpha-D-ribose 1-diphosphate (R00966, EC 2.4.2.9). Catalysed by uracil phosphoribosyltransferase: BH719_07605; pyrimidine operon attenuation protein / uracil phosphoribosyltransferase: BH719_00490.
* UMP => Uridine. UMP + H2O <=> Uridine + Orthophosphate (R00963, EC 3.1.3.5). Catalysed by 5'-nucleotidase: BH719_04170; 5'-nucleotidase: BH719_05120.
* CMP => Cytidine. CMP + H2O <=> Cytidine + Orthophosphate (R00511, EC 3.1.3.5). Catalysed by 5'-nucleotidase: BH719_04170; 5'-nucleotidase: BH719_05120.
* CMP <=> CDP. ATP + CMP <=> ADP + CDP (R00512, EC 2.7.4.25). Catalysed by CMP/dCMP kinase: BH719_00305.
* dUMP => Deoxyuridine. dUMP + H2O <=> Deoxyuridine + Orthophosphate (R02102, EC 3.1.3.5). Catalysed by 5'-nucleotidase: BH719_04170; 5'-nucleotidase: BH719_05120.
* dCMP => Deoxycytidine. dCMP + H2O <=> Deoxycytidine + Orthophosphate (R01664, EC 3.1.3.5). Catalysed by 5'-nucleotidase: BH719_04170; 5'-nucleotidase: BH719_05120.
* dCMP <=> dCDP. ATP + dCMP <=> ADP + dCDP (R01665, EC 2.7.4.25). Catalysed by CMP/dCMP kinase: BH719_00305.
* dCTP => dUTP. dCTP + H2O <=> dUTP + Ammonia (R02325, EC 3.5.4.13). Catalysed by dCTP deaminase: BH719_05600.
* dTMP => Thymidine. dTMP + H2O <=> Thymidine + Orthophosphate (R01569, EC 3.1.3.5). Catalysed by 5'-nucleotidase: BH719_04170; 5'-nucleotidase: BH719_05120.
* Thymidine <=> Thymine. Thymidine + Orthophosphate <=> Thymine + 2-Deoxy-D-ribose 1-phosphate (R01570, EC 2.4.2.4). Catalysed by thymidine phosphorylase: BH719_04140.
* dTTP => dTMP. dTTP + H2O <=> dTMP + Diphosphate (R11323, EC 3.6.1.-). Catalysed by nucleoside triphosphate pyrophosphatase: BH719_03330.
* Adenosine <=> Adenine. Adenosine + Orthophosphate <=> Adenine + alpha-D-Ribose 1-phosphate (R01561, EC 2.4.2.1). Catalysed by purine-nucleoside phosphorylase: BH719_02835.
* Xanthosine 5'-phosphate => Xanthosine. Xanthosine 5'-phosphate + H2O <=> Xanthosine + Orthophosphate (R02719, EC 3.1.3.5). Catalysed by 5'-nucleotidase: BH719_04170; 5'-nucleotidase: BH719_05120.
* Xanthosine <=> Xanthine. Xanthosine + Orthophosphate <=> Xanthine + alpha-D-Ribose 1-phosphate (R02297, EC 2.4.2.1). Catalysed by purine-nucleoside phosphorylase: BH719_02835.
* ATP => dATP. ATP + Formate <=> dATP + CO2 + H2O (R11634, EC 1.1.98.6). Catalysed by ribonucleoside-triphosphate reductase (formate): BH719_05840.
* GTP => dGTP. GTP + Formate <=> dGTP + CO2 + H2O (R11633, EC 1.1.98.6). Catalysed by ribonucleoside-triphosphate reductase (formate): BH719_05840.
* UTP => UMP. UTP + H2O <=> UMP + Diphosphate (R00662, EC 3.6.1.-). Catalysed by nucleoside triphosphate pyrophosphatase: BH719_03330.
* UTP => dUTP. UTP + Formate <=> dUTP + CO2 + H2O (R11635, EC 1.1.98.6). Catalysed by ribonucleoside-triphosphate reductase (formate): BH719_05840.
* CTP => CMP. CTP + H2O <=> CMP + Diphosphate (R00515, EC 3.6.1.-). Catalysed by nucleoside triphosphate pyrophosphatase: BH719_03330.
* CTP => dCTP. CTP + Formate <=> dCTP + CO2 + H2O (R11636, EC 1.1.98.6). Catalysed by ribonucleoside-triphosphate reductase (formate): BH719_05840.
* dIDP <=> dITP. ATP + dIDP <=> ADP + dITP (R03530, EC 2.7.4.6). Catalysed by nucleoside-diphosphate kinase: BH719_01550.
* 2'-Deoxyinosine 5'-phosphate => Deoxyinosine. 2'-Deoxyinosine 5'-phosphate + H2O <=> Deoxyinosine + Orthophosphate (R12958, EC 3.1.3.5). Catalysed by 5'-nucleotidase: BH719_04170; 5'-nucleotidase: BH719_05120.
* Deoxyinosine <=> Hypoxanthine. Deoxyinosine + Orthophosphate <=> Hypoxanthine + 2-Deoxy-D-ribose 1-phosphate (R02748, EC 2.4.2.1). Catalysed by purine-nucleoside phosphorylase: BH719_02835.
* IDP <=> ITP. ATP + IDP <=> ADP + ITP (R00722, EC 2.7.4.6). Catalysed by nucleoside-diphosphate kinase: BH719_01550.
* dAMP => Deoxyadenosine. dAMP + H2O <=> Deoxyadenosine + Orthophosphate (R02088, EC 3.1.3.5). Catalysed by 5'-nucleotidase: BH719_04170; 5'-nucleotidase: BH719_05120.
* Deoxyadenosine <=> Adenine. Deoxyadenosine + Orthophosphate <=> Adenine + 2-Deoxy-D-ribose 1-phosphate (R02557, EC 2.4.2.1). Catalysed by purine-nucleoside phosphorylase: BH719_02835.

This pathway is Nucleotide metabolism - Pauljensenia hongkongensis.
KEGG pathway phon01232
Class: Pathway map

Modules complete in this genome
* Adenine ribonucleotide biosynthesis, IMP => ADP,ATP (M00049)
* Deoxyribonucleotide biosynthesis, ADP/GDP/CDP/UDP => dATP/dGTP/dCTP/dUTP (M00053)
